A KEGG organism pathway
Organism: Peribacillus butanolivorans (Prokaryotes > Bacteria > Bacilli > Peribacillus)
The steps and any description are KEGG's general ones. This genome's genes are matched to them by orthology.

Reactions
  Catechol => 2-Hydroxymuconate semialdehyde. Catechol + Oxygen <=> 2-Hydroxymuconate semialdehyde (R00816, EC 1.13.11.2). Catalysed by catechol 2,3-dioxygenase: DTO10_06030, DTO10_14020.
  2-Hydroxymuconate <=> gamma-Oxalocrotonate (R03966, EC 5.3.2.6). Catalysed by 4-oxalocrotonate tautomerase: DTO10_10975.
  4-Methylcatechol => 2-Hydroxy-5-methyl-cis,cis-muconic semialdehyde. 4-Methylcatechol + Oxygen <=> 2-Hydroxy-5-methyl-cis,cis-muconic semialdehyde (R05295, EC 1.13.11.2). Catalysed by catechol 2,3-dioxygenase: DTO10_06030, DTO10_14020.
  2-Hydroxy-5-methyl-cis,cis-muconate <=> 2-Oxo-5-methyl-cis-muconate (R05389, EC 5.3.2.6). Catalysed by 4-oxalocrotonate tautomerase: DTO10_10975.
  trans-3-Hydroxycinnamate => trans-2,3-Dihydroxycinnamate. trans-3-Hydroxycinnamate + Oxygen + NADH + H+ <=> trans-2,3-Dihydroxycinnamate + H2O + NAD+ (R06787, EC 1.14.13.127). Catalysed by 3-(3-hydroxy-phenyl)propionate hydroxylase: DTO10_22330.
  2-Oxo-2,3-dihydrofuran-5-acetate => 3-Oxoadipate. 2-Oxo-2,3-dihydrofuran-5-acetate + H2O <=> 3-Oxoadipate (R02991, EC 3.1.1.24). Catalysed by 3-oxoadipate enol-lactonase: DTO10_24810, DTO10_24815.
  2-Hydroxycyclohexane-1-carbonyl-CoA => 2-Oxocyclohexane-1-carbonyl-CoA. 2-Hydroxycyclohexane-1-carbonyl-CoA + NAD+ <=> 2-Oxocyclohexane-1-carbonyl-CoA + NADH + H+ (R05582, EC 1.1.1.-). Catalysed by 2-hydroxycyclohexanecarboxyl-CoA dehydrogenase: DTO10_24080.
  2-Carboxy-2,5-dihydro-5-oxofuran-2-acetate => 2-Oxo-2,3-dihydrofuran-5-acetate. 2-Carboxy-2,5-dihydro-5-oxofuran-2-acetate <=> 2-Oxo-2,3-dihydrofuran-5-acetate + CO2 (R03470, EC 4.1.1.44). Catalysed by 4-carboxymuconolactone decarboxylase: DTO10_15705.
  2,3-Dihydroxytoluene => 2-Hydroxy-6-keto-2,4-heptadienoate. 2,3-Dihydroxytoluene + Oxygen <=> 2-Hydroxy-6-keto-2,4-heptadienoate (R04089, EC 1.13.11.2). Catalysed by catechol 2,3-dioxygenase: DTO10_06030, DTO10_14020.
  3-Vinylcatechol => 2-Hydroxy-6-oxoocta-2,4,7-trienoate. 3-Vinylcatechol + Oxygen <=> 2-Hydroxy-6-oxoocta-2,4,7-trienoate (R05404, EC 1.13.11.2). Catalysed by catechol 2,3-dioxygenase: DTO10_06030, DTO10_14020.
  3-(3-Hydroxyphenyl)propanoic acid => 3-(2,3-Dihydroxyphenyl)propanoate. 3-(3-Hydroxyphenyl)propanoic acid + Oxygen + NADH + H+ <=> 3-(2,3-Dihydroxyphenyl)propanoate + H2O + NAD+ (R06786, EC 1.14.13.127). Catalysed by 3-(3-hydroxy-phenyl)propionate hydroxylase: DTO10_22330.
  1-Hydroxymethylnaphthalene => 1-Naphthaldehyde. 1-Hydroxymethylnaphthalene + NAD+ <=> 1-Naphthaldehyde + NADH + H+ (R06917, EC 1.1.1.1). Catalysed by alcohol dehydrogenase, propanol-preferring: DTO10_14060.
  (2-Naphthyl)methanol => 2-Naphthaldehyde. (2-Naphthyl)methanol + NAD+ <=> 2-Naphthaldehyde + NADH + H+ (R06927, EC 1.1.1.1). Catalysed by alcohol dehydrogenase, propanol-preferring: DTO10_14060.

Name of this pathway: Degradation of aromatic compounds - Peribacillus butanolivorans
KEGG pathway pbut01220
Class: Pathway map
